Metabolic pathways - Candidatus Accumulibacter phosphatis (part 6 of 8)
KEGG pathway app01100
Organism: Candidatus Accumulibacter phosphatis (Prokaryotes > Bacteria > Betaproteobacteria > Accumulibacter)
Derived from the reference map by orthology, which does not show that the pathway is active here.

Guanine ribonucleotide degradation, GMP => Urate (module M00959, partly present):
Step 2: Guanosine <=> Guanine. Guanosine + Orthophosphate <=> Guanine + alpha-D-Ribose 1-phosphate (R02147, EC 2.4.2.1). Catalysed by purine-nucleoside/S-methyl-5'-thioadenosine phosphorylase / adenosine deaminase: CAP2UW1_3921; purine/pyrimidine-nucleoside phosphorylase: CAP2UW1_3081.
Step 3: Guanine <=> Xanthine. Reaction R01676. No gene is listed for this step.
Step 4: Xanthine <=> Urate. Reaction R02103 or R02107. No gene is listed for this step.

GDP-DDmanHep biosynthesis, sedoheptulose-7P => GDP-DDmanHep (module M01028, partly present):
Step 1: Sedoheptulose 7-phosphate <=> D-glycero-alpha-D-manno-Heptose 7-phosphate (R09769, EC 5.3.1.28). Catalysed by D-sedoheptulose 7-phosphate isomerase: CAP2UW1_0587.
Step 2: D-glycero-alpha-D-manno-Heptose 7-phosphate <=> D-glycero-alpha-D-manno-Heptose 1,7-bisphosphate. Reaction R09770. No gene is listed for this step.
Step 3: D-glycero-alpha-D-manno-Heptose 1,7-bisphosphate <=> D-glycero-alpha-D-manno-Heptose 1-phosphate. D-glycero-alpha-D-manno-Heptose 1,7-bisphosphate + H2O <=> D-glycero-alpha-D-manno-Heptose 1-phosphate + Orthophosphate (R09771, EC 3.1.3.83). Catalysed by D-glycero-D-manno-heptose 1,7-bisphosphate phosphatase: CAP2UW1_3701.
Step 4: D-glycero-alpha-D-manno-Heptose 1-phosphate <=> GDP-D-glycero-alpha-D-manno-heptose. Reaction R09772. No gene is listed for this step.

Dimethylsulfoniopropionate (DMSP) degradation, demethylation pathway, DMSP => methanethiol (module M00990, partly present):
Step 1: S,S-Dimethyl-beta-propiothetin <=> 3-(Methylthio)propanoate. Reaction R10333. No gene is listed for this step.
Step 2: 3-(Methylthio)propanoate <=> 3-(Methylthio)propanoyl-CoA. ATP + 3-(Methylthio)propanoate + CoA <=> AMP + Diphosphate + 3-(Methylthio)propanoyl-CoA (R10820, EC 6.2.1.44). Catalysed by 3-(methylthio)propionyl---CoA ligase: CAP2UW1_1069, CAP2UW1_3174.
Step 3: 3-(Methylthio)propanoyl-CoA <=> 3-(Methylthio)acryloyl-CoA. 3-(Methylthio)propanoyl-CoA + Acceptor <=> 3-(Methylthio)acryloyl-CoA + Reduced acceptor (R11130, EC 1.3.99.41). Catalysed by 3-(methylsulfanyl)propanoyl-CoA dehydrogenase: CAP2UW1_2342, CAP2UW1_2441.
Step 4: 3-(Methylthio)acryloyl-CoA <=> Methanethiol + Acetaldehyde. Reaction R10936. No gene is listed for this step.

Further reactions:
3-Oxopropanoate <=> 3-Hydroxypropanoate. 3-Hydroxypropanoate + NADP+ <=> 3-Oxopropanoate + NADPH + H+ (R09289, EC 1.1.1.-). Catalysed by 3-hydroxypropanoate dehydrogenase: CAP2UW1_1864.
3-Hydroxypropionyl-CoA <=> Propenoyl-CoA. 3-Hydroxypropionyl-CoA <=> Propenoyl-CoA + H2O (R03045, EC 4.2.1.17). Catalysed by enoyl-CoA hydratase: CAP2UW1_3194; 3-hydroxyacyl-CoA dehydrogenase / enoyl-CoA hydratase / 3-hydroxybutyryl-CoA epimerase: CAP2UW1_3462.
Propenoyl-CoA <=> Propanoyl-CoA. Propanoyl-CoA + NADP+ <=> Propenoyl-CoA + NADPH + H+ (R00919, EC 1.3.1.-). Catalysed by acrylyl-CoA reductase (NADPH): CAP2UW1_1923, CAP2UW1_3554.
Succinyl-CoA <=> Succinate. Succinyl-CoA + (S)-Malate <=> Succinate + L-Malyl-CoA (R00406, EC 2.8.3.22). Catalysed by succinyl-CoA:(S)-malate CoA-transferase subunit A: CAP2UW1_2505; succinyl-CoA:(S)-malate CoA-transferase subunit B: CAP2UW1_2506.
(3S)-Citramalyl-CoA <=> Acetyl-CoA + Pyruvate (R00237, EC 4.1.3.25). Catalysed by malyl-CoA/(S)-citramalyl-CoA lyase: CAP2UW1_2508.
4-Hydroxybutyryl-CoA <=> Crotonoyl-CoA. 4-Hydroxybutyryl-CoA <=> Crotonoyl-CoA + H2O (R10782, EC 4.2.1.120). Catalysed by 4-hydroxybutyryl-CoA dehydratase / vinylacetyl-CoA-Delta-isomerase: CAP2UW1_1984.
3-Oxo-OPC8-CoA <=> OPC6-CoA. OPC6-CoA + Acetyl-CoA <=> CoA + 3-Oxo-OPC8-CoA (R07891, EC 2.3.1.16). Catalysed by acetyl-CoA acyltransferase: CAP2UW1_3458.
3-Oxo-OPC6-CoA <=> OPC4-CoA. OPC4-CoA + Acetyl-CoA <=> CoA + 3-Oxo-OPC6-CoA (R07895, EC 2.3.1.16). Catalysed by acetyl-CoA acyltransferase: CAP2UW1_3458.
3-Oxo-OPC4-CoA <=> (+)-7-Isojasmonic acid CoA. (+)-7-Isojasmonic acid CoA + Acetyl-CoA <=> CoA + 3-Oxo-OPC4-CoA (R07899, EC 2.3.1.16). Catalysed by acetyl-CoA acyltransferase: CAP2UW1_3458.
2-Oxoglutarate + Acetyl-CoA <=> (R)-2-Hydroxybutane-1,2,4-tricarboxylate. Acetyl-CoA + H2O + 2-Oxoglutarate <=> (R)-2-Hydroxybutane-1,2,4-tricarboxylate + CoA (R00271, EC 2.3.3.14). Catalysed by homocitrate synthase NifV: CAP2UW1_4375.
2-Oxoglutarate <=> L-Glutamate. L-Glutamate + NADP+ + H2O <=> 2-Oxoglutarate + Ammonia + NADPH + H+ (R00248, EC 1.4.1.13). Catalysed by glutamate synthase (NADPH) large chain: CAP2UW1_4178; glutamate synthase (NADPH) small chain: CAP2UW1_4177.
5'-Methylthioadenosine <=> S-Methyl-5-thio-D-ribose 1-phosphate. 5'-Methylthioadenosine + Orthophosphate <=> Adenine + S-Methyl-5-thio-D-ribose 1-phosphate (R01402, EC 2.4.2.28). Catalysed by purine-nucleoside/S-methyl-5'-thioadenosine phosphorylase / adenosine deaminase: CAP2UW1_3921.
S-Methyl-5-thio-D-ribose 1-phosphate <=> S-Methyl-5-thio-D-ribulose 1-phosphate (R04420, EC 5.3.1.23). Catalysed by methylthioribose-1-phosphate isomerase: CAP2UW1_2722.
4-Methylthio-2-oxobutanoic acid <=> L-Methionine. 4-Methylthio-2-oxobutanoic acid + L-Glutamate <=> L-Methionine + 2-Oxoglutarate (R07396, EC 2.6.1.57). Catalysed by aromatic-amino-acid transaminase: CAP2UW1_2333.
Geranylgeranyl diphosphate <=> Prephytoene diphosphate. 2 Geranylgeranyl diphosphate <=> Diphosphate + Prephytoene diphosphate (R02065, EC 2.5.1.32). Catalysed by 15-cis-phytoene synthase: CAP2UW1_3259.
Prephytoene diphosphate <=> 15-cis-Phytoene. Prephytoene diphosphate <=> Diphosphate + 15-cis-Phytoene (R04218, EC 2.5.1.32). Catalysed by 15-cis-phytoene synthase: CAP2UW1_3259.
trans-Anhydromevalonate 5-phosphate <=> Isopentenyl phosphate. trans-Anhydromevalonate 5-phosphate <=> Isopentenyl phosphate + CO2 (R12895, EC 4.1.1.126). Catalysed by flavin prenyltransferase: CAP2UW1_4051.
5-Oxopentanoate <=> Glutarate. 5-Oxopentanoate + NAD+ + H2O <=> Glutarate + NADH + H+ (R02401, EC 1.2.1.20). Catalysed by succinate-semialdehyde dehydrogenase / glutarate-semialdehyde dehydrogenase: CAP2UW1_2841, CAP2UW1_4210.
Glutaryl-CoA <=> Crotonoyl-CoA. Glutaryl-CoA + Electron-transferring flavoprotein <=> Crotonoyl-CoA + Reduced electron-transferring flavoprotein + CO2 (R02488, EC 1.3.8.6). Catalysed by glutaryl-CoA dehydrogenase: CAP2UW1_3028.
D-Ribulose 1,5-bisphosphate <=> 2-Phosphoglycolate + 3-Phospho-D-glycerate. D-Ribulose 1,5-bisphosphate + Oxygen <=> 3-Phospho-D-glycerate + 2-Phosphoglycolate (R03140, EC 4.1.1.39). Catalysed by ribulose-bisphosphate carboxylase large chain: CAP2UW1_0825.
2-Phosphoglycolate <=> Glycolate. 2-Phosphoglycolate + H2O <=> Glycolate + Orthophosphate (R01334, EC 3.1.3.18). Catalysed by phosphoglycolate phosphatase: CAP2UW1_1172, CAP2UW1_1528.
Glycolate + Oxygen <=> Glyoxylate + Hydrogen peroxide (R00475, EC 1.1.3.15). Catalysed by glycolate dehydrogenase FAD-linked subunit: CAP2UW1_2032; glycolate dehydrogenase FAD-binding subunit: CAP2UW1_2033; glycolate dehydrogenase iron-sulfur subunit: CAP2UW1_2034.
Uridine <=> alpha-D-Ribose 1-phosphate. Uridine + Orthophosphate <=> Uracil + alpha-D-Ribose 1-phosphate (R01876, EC 2.4.2.2). Catalysed by purine/pyrimidine-nucleoside phosphorylase: CAP2UW1_3081.
D-Ribulose 1-phosphate <=> Glycerone phosphate. D-Ribulose 1-phosphate <=> Glycerone phosphate + Glycolaldehyde (R12696, EC 4.1.2.17). Catalysed by L-fuculose-phosphate aldolase: CAP2UW1_2721.
trans-3-Hydroxycinnamate <=> trans-2,3-Dihydroxycinnamate. trans-3-Hydroxycinnamate + Oxygen + NADH + H+ <=> trans-2,3-Dihydroxycinnamate + H2O + NAD+ (R06787, EC 1.14.13.127). Catalysed by 3-(3-hydroxy-phenyl)propionate hydroxylase: CAP2UW1_3286.
Coproporphyrin III <=> Fe-coproporphyrin III. Fe-coproporphyrin III + 2 H+ <=> Coproporphyrin III + Fe2+ (R11329, EC 4.99.1.9). Catalysed by protoporphyrin/coproporphyrin ferrochelatase: CAP2UW1_0500.
Pyruvate <=> L-Alanine. L-Alanine + 2-Oxoglutarate <=> Pyruvate + L-Glutamate (R00258, EC 2.6.1.2). Catalysed by alanine-synthesizing transaminase: CAP2UW1_0891.
Anthraniloyl-CoA <=> 2-Methylquinolin-4-ol. Anthraniloyl-CoA + 2 Malonyl-CoA <=> 2-Methylquinolin-4-ol + 3 CO2 + 3 CoA (R12049, EC 2.3.1.-). Catalysed by acyl carrier protein: CAP2UW1_0378, CAP2UW1_0380, CAP2UW1_1539.
Indoleglycerol phosphate <=> Indole. Indoleglycerol phosphate <=> Indole + D-Glyceraldehyde 3-phosphate (R02340, EC 4.2.1.20). Catalysed by tryptophan synthase alpha chain: CAP2UW1_1231; tryptophan synthase beta chain: CAP2UW1_1230; tryptophan synthase beta chain: CAP2UW1_0753.
Nitrogen <=> Ammonia. 16 ATP + Nitrogen + 8 Reduced ferredoxin + 8 H+ + 16 H2O <=> 16 Orthophosphate + 16 ADP + 8 Oxidized ferredoxin + 2 Ammonia + Hydrogen (R05185, EC 1.18.6.1). Catalysed by nitrogenase molybdenum-iron protein alpha chain: CAP2UW1_4448; nitrogenase iron protein NifH: CAP2UW1_4447; nitrogenase molybdenum-iron protein beta chain: CAP2UW1_4449.
Acetate <=> Acetyl-CoA. ATP + Acetate + CoA <=> AMP + Diphosphate + Acetyl-CoA (R00235, EC 6.2.1.1). Catalysed by acetyl-CoA synthetase: CAP2UW1_2035, CAP2UW1_2247, CAP2UW1_3755.
5,10-Methylenetetrahydrofolate <=> 5-Methyltetrahydrofolate. 5-Methyltetrahydrofolate + NAD+ <=> 5,10-Methylenetetrahydrofolate + NADH + H+ (R07168, EC 1.5.1.54). Catalysed by methylenetetrahydrofolate reductase (NADH): CAP2UW1_0395.
Thiamin monophosphate <=> Thiamine. Thiamin monophosphate + H2O <=> Thiamine + Orthophosphate (R02135, EC 3.1.3.100). Catalysed by ribosome biogenesis GTPase / thiamine phosphate phosphatase: CAP2UW1_3340.
Starch <=> Maltodextrin. Starch + n H2O <=> (n+1) Maltodextrin (R11261, EC 3.2.1.68). Catalysed by isoamylase: CAP2UW1_0257, CAP2UW1_1590.
L-Threonine <=> 2-Oxobutanoate. L-Threonine <=> 2-Oxobutanoate + Ammonia (R00996, EC 4.3.1.19). Catalysed by threonine dehydratase: CAP2UW1_0262, CAP2UW1_2349.
7,8-Dihydroneopterin 3'-triphosphate <=> 6-Pyruvoyltetrahydropterin. 7,8-Dihydroneopterin 3'-triphosphate <=> 6-Pyruvoyltetrahydropterin + Triphosphate (R04286, EC 4.2.3.12). Catalysed by 6-pyruvoyltetrahydropterin/6-carboxytetrahydropterin synthase: CAP2UW1_1018, CAP2UW1_4261.
Ammonia <=> L-Glutamine. ATP + L-Glutamate + Ammonia <=> ADP + Orthophosphate + L-Glutamine (R00253, EC 6.3.1.2). Catalysed by glutamine synthetase: CAP2UW1_0248.
(2R)-O-Phospho-3-sulfolactate <=> (2R)-3-Sulfolactate. (2R)-O-Phospho-3-sulfolactate + H2O <=> (2R)-3-Sulfolactate + Orthophosphate (R05789, EC 3.1.3.71). Catalysed by 2-phosphosulfolactate phosphatase: CAP2UW1_2479.
(2R)-3-Sulfolactate <=> 3-Sulfopyruvate. (2R)-3-Sulfolactate + NAD+ <=> 3-Sulfopyruvate + NADH + H+ (R07136, EC 1.1.1.37). Catalysed by malate dehydrogenase: CAP2UW1_1299, CAP2UW1_2380.
D-Glyceraldehyde <=> D-Glycerate. D-Glyceraldehyde + H2O + Oxidized ferredoxin <=> D-Glycerate + H+ + Reduced ferredoxin (R08571, EC 1.2.7.5). Catalysed by aldehyde:ferredoxin oxidoreductase: CAP2UW1_0307.
Propanoyl-CoA <=> Propenoyl-CoA. Electron-transferring flavoprotein + Propanoyl-CoA <=> Reduced electron-transferring flavoprotein + Propenoyl-CoA (R04432, EC 1.3.8.1). Catalysed by butyryl-CoA dehydrogenase: CAP2UW1_4332.
L-Serine <=> Pyruvate. L-Serine <=> Pyruvate + Ammonia (R00220, EC 4.3.1.17, 4.3.1.19). Catalysed by L-serine dehydratase: CAP2UW1_0154; threonine dehydratase: CAP2UW1_0262, CAP2UW1_2349.
8-Amino-7-(carboxyamino)nonanoate <=> Dethiobiotin. 8-Amino-7-(carboxyamino)nonanoate + ATP <=> Dethiobiotin + ADP + Orthophosphate (R12934, EC 6.3.3.3). Catalysed by dethiobiotin synthetase: CAP2UW1_2157.
CDP-4-dehydro-6-deoxy-D-glucose <=> CDP-4-dehydro-3,6-dideoxy-D-glucose. CDP-4-dehydro-3,6-dideoxy-D-glucose + NAD+ + H2O <=> CDP-4-dehydro-6-deoxy-D-glucose + NADH + H+ (R03391, EC 1.17.1.1). Catalysed by CDP-4-dehydro-6-deoxyglucose reductase, E3: CAP2UW1_1324, CAP2UW1_2754, CAP2UW1_3606.
CDP-4-dehydro-6-deoxy-D-glucose <=> CDP-4-dehydro-3,6-dideoxy-D-glucose. CDP-4-dehydro-3,6-dideoxy-D-glucose + NADP+ + H2O <=> CDP-4-dehydro-6-deoxy-D-glucose + NADPH + H+ (R03392, EC 1.17.1.1). Catalysed by CDP-4-dehydro-6-deoxyglucose reductase, E3: CAP2UW1_1324, CAP2UW1_2754, CAP2UW1_3606.
L-Histidine <=> Hercynine. L-Histidine + 3 S-Adenosyl-L-methionine + H+ <=> Hercynine + 3 S-Adenosyl-L-homocysteine (R01169, EC 2.1.1.44). Catalysed by L-histidine Nalpha-methyltransferase: CAP2UW1_0454.
Decaprenol phosphate + UDP-N-acetyl-D-glucosamine <=> GlcNAc-pyrophosphoryldecaprenol. UDP-N-acetyl-D-glucosamine + Decaprenol phosphate <=> UMP + GlcNAc-pyrophosphoryldecaprenol (R12075, EC 2.7.8.35). Catalysed by UDP-GlcNAc:undecaprenyl-phosphate/decaprenyl-phosphate GlcNAc-1-phosphate transferase: CAP2UW1_1962.
1D-myo-Inositol 3-phosphate <=> myo-Inositol. 1D-myo-Inositol 3-phosphate + H2O <=> myo-Inositol + Orthophosphate (R01187, EC 3.1.3.25). Catalysed by myo-inositol-1(or 4)-monophosphatase: CAP2UW1_2016, CAP2UW1_4023.
Sulfate <=> Adenylyl sulfate. ATP + Sulfate <=> Diphosphate + Adenylyl sulfate (R00529, EC 2.7.7.4). Catalysed by sulfate adenylyltransferase subunit 1: CAP2UW1_1968; sulfate adenylyltransferase subunit 2: CAP2UW1_1969.
3'-Phosphoadenylyl sulfate <=> Sulfite. Thioredoxin + 3'-Phosphoadenylyl sulfate <=> Thioredoxin disulfide + Sulfite + Adenosine 3',5'-bisphosphate (R02021, EC 1.8.4.8). Catalysed by phosphoadenosine phosphosulfate reductase: CAP2UW1_1970.
Sulfite <=> Hydrogen sulfide. Hydrogen sulfide + 3 NADP+ + 3 H2O <=> Sulfite + 3 NADPH + 3 H+ (R00858, EC 1.8.1.2). Catalysed by sulfite reductase (NADPH) hemoprotein beta-component: CAP2UW1_1972.
UDP-alpha-D-galactose <=> UDP-glucose. UDP-glucose <=> UDP-alpha-D-galactose (R00291, EC 5.1.3.2). Catalysed by UDP-glucose 4-epimerase: CAP2UW1_4136.
sn-Glycerol 3-phosphate <=> 1-Acyl-sn-glycerol 3-phosphate. sn-Glycerol 3-phosphate + Acyl-CoA <=> 1-Acyl-sn-glycerol 3-phosphate + CoA (R00851, EC 2.3.1.15). Catalysed by glycerol-3-phosphate O-acyltransferase: CAP2UW1_0016.
1-Acyl-sn-glycerol 3-phosphate <=> Phosphatidate. Phosphatidate + CoA <=> 1-Acyl-sn-glycerol 3-phosphate + Acyl-CoA (R02241, EC 2.3.1.51). Catalysed by 1-acyl-sn-glycerol-3-phosphate acyltransferase: CAP2UW1_3702.
1,2-Diacyl-sn-glycerol <=> Triacylglycerol. Triacylglycerol + CoA <=> 1,2-Diacyl-sn-glycerol + Acyl-CoA (R02251, EC 2.3.1.20). Catalysed by wax synthase / diacylglycerol O-acyltransferase: CAP2UW1_1601, CAP2UW1_3130, CAP2UW1_3343.
(S)-1-Pyrroline-5-carboxylate <=> L-Proline. L-Proline + NAD+ <=> (S)-1-Pyrroline-5-carboxylate + NADH + H+ (R01248, EC 1.5.1.2). Catalysed by pyrroline-5-carboxylate reductase: CAP2UW1_3599.
Succinate semialdehyde <=> Succinate. Succinate semialdehyde + NAD+ + H2O <=> Succinate + NADH + H+ (R00713, EC 1.2.1.16). Catalysed by succinate-semialdehyde dehydrogenase / glutarate-semialdehyde dehydrogenase: CAP2UW1_2841, CAP2UW1_4210.
Succinate semialdehyde <=> Succinate. Succinate semialdehyde + NADP+ + H2O <=> Succinate + NADPH + H+ (R00714, EC 1.2.1.16, 1.2.1.79). Catalysed by succinate-semialdehyde dehydrogenase / glutarate-semialdehyde dehydrogenase: CAP2UW1_2841, CAP2UW1_4210.
Prephenate <=> L-Arogenate. Oxaloacetate + L-Arogenate <=> L-Aspartate + Prephenate (R01731, EC 2.6.1.57). Catalysed by aromatic-amino-acid transaminase: CAP2UW1_2333.
alpha-D-Glucose 6-phosphate <=> D-Glucose 1-phosphate. D-Glucose 1-phosphate <=> alpha-D-Glucose 6-phosphate (R00959, EC 5.4.2.2). Catalysed by phosphoglucomutase: CAP2UW1_2125; phosphomannomutase / phosphoglucomutase: CAP2UW1_2943.
Siroheme <=> 12,18-Didecarboxysiroheme. Siroheme <=> 12,18-Didecarboxysiroheme + 2 CO2 (R12000, EC 4.1.1.111). Catalysed by siroheme decarboxylase: CAP2UW1_3405, CAP2UW1_3406, CAP2UW1_3407.
L-Ornithine <=> D-Ornithine (R00672, EC 5.1.1.12). Catalysed by ornithine racemase: CAP2UW1_2173.
L-Arogenate <=> L-Phenylalanine. L-Arogenate <=> L-Phenylalanine + H2O + CO2 (R00691, EC 4.2.1.51). Catalysed by chorismate mutase / prephenate dehydratase: CAP2UW1_2903.
D-Arginine <=> 5-Guanidino-2-oxopentanoate. D-Arginine + Acceptor + H2O <=> 5-Guanidino-2-oxopentanoate + Ammonia + Reduced acceptor (R11018, EC 1.4.99.6). Catalysed by D-arginine dehydrogenase: CAP2UW1_0897.
UDP-N-acetyl-alpha-D-glucosamine <=> UDP-N-acetyl-D-mannosamine (R00420, EC 5.1.3.14). Catalysed by UDP-N-acetylglucosamine 2-epimerase (non-hydrolysing): CAP2UW1_1416.
Hexadecanoic acid <=> Palmitoyl-CoA. ATP + Hexadecanoic acid + CoA <=> AMP + Palmitoyl-CoA + Diphosphate (R01280, EC 6.2.1.3). Catalysed by long-chain-fatty-acid---CoA ligase: CAP2UW1_0968, CAP2UW1_1586, CAP2UW1_1611, CAP2UW1_1889, CAP2UW1_3331.
Ubiquinone + NADH + H+ => Ubiquinol + NAD+. Ubiquinone + NADH + H+ + 4 H+ <=> Ubiquinol + NAD+ + 4 H+ (R11945, EC 7.1.1.2). Catalysed by NADH-quinone oxidoreductase subunit A: CAP2UW1_3781; NADH-quinone oxidoreductase subunit B: CAP2UW1_3780; NADH-quinone oxidoreductase subunit C: CAP2UW1_3779; NADH-quinone oxidoreductase subunit D: CAP2UW1_3778; NADH-quinone oxidoreductase subunit E: CAP2UW1_3777; NADH-quinone oxidoreductase subunit F: CAP2UW1_3776; NADH-quinone oxidoreductase subunit G: CAP2UW1_3775; NADH-quinone oxidoreductase subunit H: CAP2UW1_3774; NADH-quinone oxidoreductase subunit I: CAP2UW1_3773; NADH-quinone oxidoreductase subunit J: CAP2UW1_3772; NADH-quinone oxidoreductase subunit K: CAP2UW1_3771; NADH-quinone oxidoreductase subunit L: CAP2UW1_3770; NADH-quinone oxidoreductase subunit M: CAP2UW1_3769, CAP2UW1_3860, CAP2UW1_3863, CAP2UW1_3864; NADH-quinone oxidoreductase subunit N: CAP2UW1_3768.
D-Ribose 5-phosphate <=> 5-Phospho-alpha-D-ribose 1-diphosphate. ATP + D-Ribose 5-phosphate <=> AMP + 5-Phospho-alpha-D-ribose 1-diphosphate (R01049, EC 2.7.6.1). Catalysed by ribose-phosphate pyrophosphokinase: CAP2UW1_2734.
2-Oxoadipate <=> Glutaryl-CoA. 2-Oxoadipate + CoA + NAD+ <=> Glutaryl-CoA + CO2 + NADH + H+ (R01933, EC 1.2.1.-). Catalysed by dihydrolipoyl dehydrogenase: CAP2UW1_1840, CAP2UW1_2390, CAP2UW1_4249; 2-oxoglutarate dehydrogenase E2 component (dihydrolipoamide succinyltransferase): CAP2UW1_2389.
Malonyl-[acyl-carrier protein] + Hexadecanoyl-[acp] <=> 3-Oxostearoyl-[acp]. Hexadecanoyl-[acp] + Malonyl-[acyl-carrier protein] <=> 3-Oxostearoyl-[acp] + Acyl-carrier protein + CO2 (R07762, EC 2.3.1.179, 2.3.1.41). Catalysed by 3-oxoacyl-[acyl-carrier-protein] synthase I: CAP2UW1_0368; 3-oxoacyl-[acyl-carrier-protein] synthase II: CAP2UW1_0379, CAP2UW1_1540.
3-Oxostearoyl-[acp] <=> (3R)-3-Hydroxyoctadecanoyl-[acyl-carrier protein]. 3-Oxostearoyl-[acp] + NADPH + H+ <=> (3R)-3-Hydroxyoctadecanoyl-[acyl-carrier protein] + NADP+ (R07763, EC 1.1.1.100). Catalysed by 3-oxoacyl-[acyl-carrier protein] reductase: CAP2UW1_0365, CAP2UW1_1538, CAP2UW1_2694.
(3R)-3-Hydroxyoctadecanoyl-[acyl-carrier protein] <=> (2E)-Octadecenoyl-[acp]. (3R)-3-Hydroxyoctadecanoyl-[acyl-carrier protein] <=> (2E)-Octadecenoyl-[acp] + H2O (R07764, EC 2.3.1.-, 4.2.1.-). Catalysed by 3-hydroxyacyl-[acyl-carrier-protein] dehydratase: CAP2UW1_0375, CAP2UW1_2866.
(2E)-Octadecenoyl-[acp] <=> Octadecanoyl-[acyl-carrier protein]. (2E)-Octadecenoyl-[acp] + NADH + H+ <=> Octadecanoyl-[acyl-carrier protein] + NAD+ (R07765, EC 1.3.1.9). Catalysed by enoyl-[acyl-carrier protein] reductase I: CAP2UW1_0144, CAP2UW1_1516, CAP2UW1_3048.
Retinol <=> Retinal. Retinol + NAD+ <=> Retinal + NADH + H+ (R02124, EC 1.1.1.1). Catalysed by S-(hydroxymethyl)glutathione dehydrogenase / alcohol dehydrogenase: CAP2UW1_1902; alcohol dehydrogenase, propanol-preferring: CAP2UW1_0139, CAP2UW1_1635.
CoA <=> Acyl-carrier protein. CoA + Apo-[acyl-carrier protein] <=> Adenosine 3',5'-bisphosphate + Acyl-carrier protein (R01625, EC 2.7.8.7). Catalysed by holo-[acyl-carrier protein] synthase: CAP2UW1_1554.
Acyl-carrier protein <=> Pantetheine 4'-phosphate. Acyl-carrier protein + H2O <=> Pantetheine 4'-phosphate + Apo-[acyl-carrier protein] (R01623, EC 3.1.4.14). Catalysed by acyl carrier protein phosphodiesterase: CAP2UW1_1983.
Acetyl-CoA <=> Malonyl-CoA. Malonyl-CoA <=> Acetyl-CoA + CO2 (R00233, EC 4.1.1.9). Catalysed by malonyl-CoA decarboxylase: CAP2UW1_3616.
Acetoacetyl-CoA <=> Acetoacetate. ATP + Acetoacetate + CoA <=> AMP + Diphosphate + Acetoacetyl-CoA (R01357, EC 6.2.1.16). Catalysed by acetoacetyl-CoA synthetase: CAP2UW1_2344.
Acetoacetyl-CoA <=> (S)-3-Hydroxybutanoyl-CoA. (S)-3-Hydroxybutanoyl-CoA + NADP+ <=> Acetoacetyl-CoA + NADPH + H+ (R01976, EC 1.1.1.157). Catalysed by 3-hydroxybutyryl-CoA dehydrogenase: CAP2UW1_2758.
(S)-3-Hydroxybutanoyl-CoA <=> (R)-3-Hydroxybutanoyl-CoA (R03276, EC 5.1.2.3). Catalysed by 3-hydroxyacyl-CoA dehydrogenase / enoyl-CoA hydratase / 3-hydroxybutyryl-CoA epimerase: CAP2UW1_3462.
(R)-3-Hydroxybutanoyl-CoA <=> Poly-beta-hydroxybutyrate. n (R)-3-Hydroxybutanoyl-CoA <=> Poly-beta-hydroxybutyrate + n CoA (R04254, EC 2.3.1.304). Catalysed by poly[(R)-3-hydroxyalkanoate] polymerase subunit PhaC: CAP2UW1_0143, CAP2UW1_3185, CAP2UW1_3191, CAP2UW1_4338; poly[(R)-3-hydroxyalkanoate] polymerase subunit PhaE: CAP2UW1_3186.
Propanoyl-CoA <=> Propanoyl phosphate. Propanoyl-CoA + Orthophosphate <=> Propanoyl phosphate + CoA (R00921, EC 2.3.1.8). Catalysed by phosphate acetyltransferase: CAP2UW1_1002, CAP2UW1_1514.
Propanoyl-CoA <=> (S)-Methylmalonyl-CoA. (S)-Methylmalonyl-CoA <=> Propanoyl-CoA + CO2 (R00923, EC 4.1.1.-). Catalysed by methylmalonyl-CoA decarboxylase: CAP2UW1_2101.
Propanoyl-CoA <=> 2-Methylacetoacetyl-CoA. Propanoyl-CoA + Acetyl-CoA <=> CoA + 2-Methylacetoacetyl-CoA (R00927, EC 2.3.1.16). Catalysed by acetyl-CoA acyltransferase: CAP2UW1_3458.
2,5-Dichloro-4-oxohex-2-enedioate <=> 2,5-Dichloro-carboxymethylenebut-2-en-4-olide. 2,5-Dichloro-carboxymethylenebut-2-en-4-olide + H2O <=> 2,5-Dichloro-4-oxohex-2-enedioate (R06835, EC 3.1.1.45). Catalysed by carboxymethylenebutenolidase: CAP2UW1_2839.
Fumarate <=> L-Aspartate. L-Aspartate <=> Fumarate + Ammonia (R00490, EC 4.3.1.1). Catalysed by aspartate ammonia-lyase: CAP2UW1_3016.
L-Glutamate <=> L-Glutamine. L-Glutamine + H2O <=> L-Glutamate + Ammonia (R00256, EC 3.5.1.38, 6.3.5.5). Catalysed by carbamoyl-phosphate synthase large subunit: CAP2UW1_3742; carbamoyl-phosphate synthase small subunit: CAP2UW1_3741; glutamin-(asparagin-)ase: CAP2UW1_1093.
L-Glutamate <=> D-Glutamate (R00260, EC 5.1.1.3). Catalysed by glutamate racemase: CAP2UW1_3759.
2-Oxoglutarate <=> L-Glutamate. 2 L-Glutamate + NADP+ <=> L-Glutamine + 2-Oxoglutarate + NADPH + H+ (R00114, EC 1.4.1.13). Catalysed by glutamate synthase (NADPH) large chain: CAP2UW1_4178; glutamate synthase (NADPH) small chain: CAP2UW1_4177.
L-Glutamate <=> (S)-1-Pyrroline-5-carboxylate. (S)-1-Pyrroline-5-carboxylate + NAD+ + 2 H2O <=> L-Glutamate + NADH + H+ (R00707, EC 1.2.1.88). Catalysed by RHH-type transcriptional regulator, proline utilization regulon repressor / proline dehydrogenase / delta 1-pyrroline-5-carboxylate dehydrogenase: CAP2UW1_2548.
2-Oxoglutarate <=> L-Glutamate. L-Glutamate + NAD+ + H2O <=> 2-Oxoglutarate + Ammonia + NADH + H+ (R00243, EC 1.4.1.2). Catalysed by glutamate dehydrogenase: CAP2UW1_1097.
L-erythro-4-Hydroxyglutamate <=> L-1-Pyrroline-3-hydroxy-5-carboxylate. L-1-Pyrroline-3-hydroxy-5-carboxylate + NAD+ + 2 H2O <=> L-erythro-4-Hydroxyglutamate + NADH + H+ (R04444, EC 1.2.1.88). Catalysed by RHH-type transcriptional regulator, proline utilization regulon repressor / proline dehydrogenase / delta 1-pyrroline-5-carboxylate dehydrogenase: CAP2UW1_2548.
L-erythro-4-Hydroxyglutamate <=> L-1-Pyrroline-3-hydroxy-5-carboxylate. L-1-Pyrroline-3-hydroxy-5-carboxylate + NADP+ + 2 H2O <=> L-erythro-4-Hydroxyglutamate + NADPH + H+ (R04445, EC 1.2.1.88). Catalysed by RHH-type transcriptional regulator, proline utilization regulon repressor / proline dehydrogenase / delta 1-pyrroline-5-carboxylate dehydrogenase: CAP2UW1_2548.
L-erythro-4-Hydroxyglutamate <=> L-4-Hydroxyglutamate semialdehyde. L-erythro-4-Hydroxyglutamate + NADH + H+ <=> L-4-Hydroxyglutamate semialdehyde + NAD+ + H2O (R05051, EC 1.2.1.88). Catalysed by RHH-type transcriptional regulator, proline utilization regulon repressor / proline dehydrogenase / delta 1-pyrroline-5-carboxylate dehydrogenase: CAP2UW1_2548.
Glyoxylate <=> Glycolate. Glycolate + Acceptor <=> Glyoxylate + Reduced acceptor (R00476, EC 1.1.99.14). Catalysed by glycolate dehydrogenase FAD-linked subunit: CAP2UW1_2032; glycolate dehydrogenase FAD-binding subunit: CAP2UW1_2033; glycolate dehydrogenase iron-sulfur subunit: CAP2UW1_2034.
Hydroxypyruvate <=> 2-Hydroxy-3-oxopropanoate (R01394, EC 5.3.1.22). Catalysed by hydroxypyruvate isomerase: CAP2UW1_0666.
Glycine <=> L-Threonine. L-Threonine <=> Glycine + Acetaldehyde (R00751, EC 4.1.2.48). Catalysed by threonine aldolase: CAP2UW1_2048.
Ammonia <=> Hydroxylamine. Ammonia + NAD+ + H2O <=> Hydroxylamine + NADH + H+ (R00143, EC 1.7.99.1). Catalysed by nitrite reductase (NO-forming) / hydroxylamine reductase: CAP2UW1_2489.
Acetate <=> Acetyl adenylate. ATP + Acetate <=> Diphosphate + Acetyl adenylate (R00316, EC 6.2.1.1). Catalysed by acetyl-CoA synthetase: CAP2UW1_2035, CAP2UW1_2247, CAP2UW1_3755.
Acetyl adenylate <=> Acetyl-CoA. Acetyl adenylate + CoA <=> AMP + Acetyl-CoA (R00236, EC 6.2.1.1). Catalysed by acetyl-CoA synthetase: CAP2UW1_2035, CAP2UW1_2247, CAP2UW1_3755.
(S)-Lactate <=> Lactoyl-CoA. Lactoyl-CoA + Propanoate <=> (S)-Lactate + Propanoyl-CoA (R01449, EC 2.8.3.1). Catalysed by propionate CoA-transferase: CAP2UW1_0217, CAP2UW1_1893.
Pyruvate <=> (R)-Lactate. (R)-Lactate + 2 Ferricytochrome c <=> Pyruvate + 2 Ferrocytochrome c + 2 H+ (R00197, EC 1.1.2.4). Catalysed by D-lactate dehydrogenase (cytochrome): CAP2UW1_3508.
Acetyl phosphate <=> Acetate. Acetyl phosphate + H2O <=> Acetate + Orthophosphate (R00317, EC 3.6.1.7). Catalysed by acylphosphatase: CAP2UW1_3859.
Pyruvate <=> (R)-Lactate. (R)-Lactate + Acceptor <=> Pyruvate + Reduced acceptor (R00297, EC 1.1.99.6). Catalysed by D-lactate dehydrogenase: CAP2UW1_3108.
Pyruvate <=> L-Cysteine. L-Cysteine + H2O <=> Hydrogen sulfide + Pyruvate + Ammonia (R00782, EC 4.4.1.13). Catalysed by cysteine-S-conjugate beta-lyase: CAP2UW1_1186.
L-Cystine <=> Thiocysteine. L-Cystine + H2O <=> Pyruvate + Ammonia + Thiocysteine (R02408, EC 4.4.1.13). Catalysed by cysteine-S-conjugate beta-lyase: CAP2UW1_1186.
D-Alanine <=> D-Alanyl-D-alanine. ATP + 2 D-Alanine <=> ADP + Orthophosphate + D-Alanyl-D-alanine (R01150, EC 6.3.2.4). Catalysed by D-alanine-D-alanine ligase: CAP2UW1_0569.
D-Alanine <=> O-D-Alanyl-poly(ribitol phosphate). ATP + D-Alanine + Poly(ribitol phosphate) <=> AMP + Diphosphate + O-D-Alanyl-poly(ribitol phosphate) (R02718, EC 6.1.1.13). Catalysed by D-alanine--poly(phosphoribitol) ligase subunit 1: CAP2UW1_4380.
Pyruvate <=> Mercaptopyruvate. Mercaptopyruvate + Thioredoxin <=> Hydrogen sulfide + Pyruvate + Thioredoxin disulfide (R03105, EC 2.8.1.2). Catalysed by thiosulfate/3-mercaptopyruvate sulfurtransferase: CAP2UW1_4101.
L-Cysteine + [Enzyme]-cysteine <=> [Enzyme]-S-sulfanylcysteine. [Enzyme]-cysteine + L-Cysteine <=> [Enzyme]-S-sulfanylcysteine + L-Alanine (R07460, EC 2.8.1.7). Catalysed by cysteine desulfurase: CAP2UW1_2020, CAP2UW1_2021, CAP2UW1_4364.
Phosphoenolpyruvate <=> Pyruvate. Nucleoside triphosphate + Pyruvate <=> NDP + Phosphoenolpyruvate (R02320, EC 2.7.1.40). Catalysed by pyruvate kinase: CAP2UW1_0821, CAP2UW1_1860, CAP2UW1_1890.
Oxaloacetate <=> L-Aspartate. L-Aspartate + H2O + Oxygen <=> Oxaloacetate + Ammonia + Hydrogen peroxide (R00357, EC 1.4.3.16). Catalysed by L-aspartate oxidase: CAP2UW1_1542.
Oxaloacetate <=> Pyruvate. Oxaloacetate + 2 Sodium cation <=> Pyruvate + CO2 + 2 Sodium cation (R12212, EC 7.2.4.2). Catalysed by carboxybiotin decarboxylase: CAP2UW1_3917.
Glyoxylate <=> Glycolate. Glycolate + NAD+ <=> Glyoxylate + NADH + H+ (R00717, EC 1.1.1.29). Catalysed by glycerate dehydrogenase: CAP2UW1_4209.
2-Oxoglutarate <=> Succinyl-CoA. 2-Oxoglutarate + CoA + NAD+ <=> Succinyl-CoA + CO2 + NADH + H+ (R08549, EC 1.2.1.105). Catalysed by 2-oxoglutarate dehydrogenase E1 component: CAP2UW1_2388; dihydrolipoyl dehydrogenase: CAP2UW1_1840, CAP2UW1_2390, CAP2UW1_4249; 2-oxoglutarate dehydrogenase E2 component (dihydrolipoamide succinyltransferase): CAP2UW1_2389.
D-Glutamate <=> D-Glutamine. D-Glutamine + H2O <=> D-Glutamate + Ammonia (R01579, EC 3.5.1.38). Catalysed by glutamin-(asparagin-)ase: CAP2UW1_1093.
(3S)-Citramalyl-CoA <=> (S)-2-Methylmalate. Succinyl-CoA + (S)-2-Methylmalate <=> Succinate + (3S)-Citramalyl-CoA (R03154, EC 2.8.3.22). Catalysed by succinyl-CoA:(S)-malate CoA-transferase subunit A: CAP2UW1_2505; succinyl-CoA:(S)-malate CoA-transferase subunit B: CAP2UW1_2506; itaconate CoA-transferase: CAP2UW1_1660.
5'-Methylthioadenosine <=> 5'-S-Methyl-5'-thioinosine. 5'-Methylthioadenosine + H2O <=> 5'-S-Methyl-5'-thioinosine + Ammonia (R09660, EC 3.5.4.31). Catalysed by 5-methylthioadenosine/S-adenosylhomocysteine deaminase: CAP2UW1_1083.
